Path2Models BMID000000140628: Drug metabolism - other enzymes
Organism: Burkholderia pseudomallei (strain 1106a)
1 reaction and 1 gene.
The model assigns no subsystems; reactions are grouped by the KEGG pathway of their KEGG reaction, so a group may be only a fragment of its pathway. Arrows are two-way because the pipeline did not curate directions.

- H(+) + 6-methylthiopurine + S-adenosyl-L-homocysteine ⇌ purine-6-thiol + S-adenosyl-L-methionine in the intracellular. S-Adenosyl-L-methionine:thiopurine S-methyltransferase (EC 2.1.1.67), encoded by MetaCyc_GHVF_687_MONOMER.